# Biosynthesis of secondary metabolites - Herbaspirillum seropedicae Z67 (part 1 of 3)
KEGG pathway hsz01110
Organism: Herbaspirillum seropedicae Z67 (Prokaryotes > Bacteria > Betaproteobacteria > Herbaspirillum)
The steps and any description are KEGG's general ones. This genome's genes are matched to them by orthology.
Class: Pathway map

## Valine/isoleucine biosynthesis, pyruvate => valine / 2-oxobutanoate => isoleucine (module M00019, complete in this genome)
(1) Pyruvate <=> (S)-2-Acetolactate. (S)-2-Acetolactate + CO2 <=> 2 Pyruvate (R00226, EC 2.2.1.6). Catalysed by acetolactate synthase I/II/III large subunit: ACP92_08640, ACP92_19715; acetolactate synthase I/III small subunit: ACP92_08645.
(2) (S)-2-Acetolactate <=> 3-Hydroxy-3-methyl-2-oxobutanoic acid (R05071, EC 1.1.1.86). Catalysed by ketol-acid reductoisomerase: ACP92_08650, ACP92_18990.
(3) 3-Hydroxy-3-methyl-2-oxobutanoic acid <=> (R)-2,3-Dihydroxy-3-methylbutanoate. (R)-2,3-Dihydroxy-3-methylbutanoate + NADP+ <=> 3-Hydroxy-3-methyl-2-oxobutanoic acid + NADPH + H+ (R04440, EC 1.1.1.86). Catalysed by ketol-acid reductoisomerase: ACP92_08650, ACP92_18990.
  Alternative to steps 2-3: (S)-2-Acetolactate => (R)-2,3-Dihydroxy-3-methylbutanoate. (R)-2,3-Dihydroxy-3-methylbutanoate + NADP+ <=> (S)-2-Acetolactate + NADPH + H+ (R04439, EC 1.1.1.86). Catalysed by ketol-acid reductoisomerase: ACP92_08650, ACP92_18990.
(4) (R)-2,3-Dihydroxy-3-methylbutanoate <=> 3-Methyl-2-oxobutanoic acid. (R)-2,3-Dihydroxy-3-methylbutanoate <=> 3-Methyl-2-oxobutanoic acid + H2O (R04441, EC 4.2.1.9). Catalysed by dihydroxy-acid dehydratase: ACP92_02650.
(5) 3-Methyl-2-oxobutanoic acid <=> L-Valine. L-Valine + 2-Oxoglutarate <=> 3-Methyl-2-oxobutanoic acid + L-Glutamate (R01214, EC 2.6.1.42). Catalysed by branched-chain amino acid aminotransferase: ACP92_03330.
(6) New starting compound: 2-Oxobutanoate <=> (S)-2-Aceto-2-hydroxybutanoate. Pyruvate + 2-Oxobutanoate <=> (S)-2-Aceto-2-hydroxybutanoate + CO2 (R08648, EC 2.2.1.6). Catalysed by acetolactate synthase I/II/III large subunit: ACP92_08640, ACP92_19715; acetolactate synthase I/III small subunit: ACP92_08645.
(7) (S)-2-Aceto-2-hydroxybutanoate <=> (R)-3-Hydroxy-3-methyl-2-oxopentanoate (R05069, EC 1.1.1.86). Catalysed by ketol-acid reductoisomerase: ACP92_08650, ACP92_18990.
(8) (R)-3-Hydroxy-3-methyl-2-oxopentanoate <=> (R)-2,3-Dihydroxy-3-methylpentanoate. (R)-2,3-Dihydroxy-3-methylpentanoate + NADP+ <=> (R)-3-Hydroxy-3-methyl-2-oxopentanoate + NADPH + H+ (R05068, EC 1.1.1.86). Catalysed by ketol-acid reductoisomerase: ACP92_08650, ACP92_18990.
(9) (R)-2,3-Dihydroxy-3-methylpentanoate <=> (S)-3-Methyl-2-oxopentanoic acid. (R)-2,3-Dihydroxy-3-methylpentanoate <=> (S)-3-Methyl-2-oxopentanoic acid + H2O (R05070, EC 4.2.1.9). Catalysed by dihydroxy-acid dehydratase: ACP92_02650.
(10) (S)-3-Methyl-2-oxopentanoic acid <=> L-Isoleucine. L-Isoleucine + 2-Oxoglutarate <=> (S)-3-Methyl-2-oxopentanoic acid + L-Glutamate (R02199, EC 2.6.1.42). Catalysed by branched-chain amino acid aminotransferase: ACP92_03330.

## Heme biosynthesis, plants and bacteria, glutamate => heme (module M00121, complete in this genome)
(1) L-Glutamate <=> L-Glutamyl-tRNA(Glu). tRNA(Glu) + L-Glutamate + ATP <=> L-Glutamyl-tRNA(Glu) + Diphosphate + AMP (R05578, EC 6.1.1.17). Catalysed by glutamyl-tRNA synthetase: ACP92_15460.
(2) L-Glutamyl-tRNA(Glu) <=> (S)-4-Amino-5-oxopentanoate. L-Glutamyl-tRNA(Glu) + NADPH + H+ <=> (S)-4-Amino-5-oxopentanoate + tRNA(Glu) + NADP+ (R04109, EC 1.2.1.70). Catalysed by glutamyl-tRNA reductase: ACP92_21340.
(3) (S)-4-Amino-5-oxopentanoate <=> 5-Aminolevulinate. 5-Aminolevulinate <=> (S)-4-Amino-5-oxopentanoate (R02272, EC 5.4.3.8). Catalysed by glutamate-1-semialdehyde 2,1-aminomutase: ACP92_19170.
(4) 5-Aminolevulinate <=> Porphobilinogen. 2 5-Aminolevulinate <=> Porphobilinogen + 2 H2O (R00036, EC 4.2.1.24). Catalysed by porphobilinogen synthase: ACP92_00750.
(5) Porphobilinogen <=> Hydroxymethylbilane. 4 Porphobilinogen + H2O <=> Hydroxymethylbilane + 4 Ammonia (R00084, EC 2.5.1.61). Catalysed by hydroxymethylbilane synthase: ACP92_14655.
(6) Hydroxymethylbilane <=> Uroporphyrinogen III. Hydroxymethylbilane <=> Uroporphyrinogen III + H2O (R03165, EC 4.2.1.75). Catalysed by uroporphyrinogen-III synthase: ACP92_14650.
(7) Uroporphyrinogen III <=> Coproporphyrinogen III. Uroporphyrinogen III <=> Coproporphyrinogen III + 4 CO2 (R03197, EC 4.1.1.37). Catalysed by uroporphyrinogen decarboxylase: ACP92_21760.
(8) Coproporphyrinogen III <=> Protoporphyrinogen IX. Coproporphyrinogen III + Oxygen <=> Protoporphyrinogen IX + 2 CO2 + 2 H2O (R03220, EC 1.3.3.3). Catalysed by coproporphyrinogen III oxidase: ACP92_17745. Alternatively: Coproporphyrinogen III + 2 S-Adenosyl-L-methionine <=> Protoporphyrinogen IX + 2 CO2 + 2 L-Methionine + 2 5'-Deoxyadenosine (R06895, EC 1.3.98.3). Catalysed by oxygen-independent coproporphyrinogen III oxidase: ACP92_16075.
(9) Protoporphyrinogen IX => Protoporphyrin. Protoporphyrinogen IX + 3 Acceptor <=> Protoporphyrin + 3 Reduced acceptor (R12605, EC 1.3.99.-). Catalysed by protoporphyrinogen IX oxidase: ACP92_02960.
(10) Protoporphyrin <=> Heme. Protoporphyrin + Fe2+ <=> Heme + 2 H+ (R00310, EC 4.98.1.1). Catalysed by protoporphyrin/coproporphyrin ferrochelatase: ACP92_03065.

## Riboflavin biosynthesis, plants and bacteria, GTP => riboflavin/FMN/FAD (module M00125, complete in this genome)
(1) GTP <=> 2,5-Diamino-6-(5-phospho-D-ribosylamino)pyrimidin-4(3H)-one. GTP + 4 H2O <=> Formate + 2,5-Diamino-6-(5-phospho-D-ribosylamino)pyrimidin-4(3H)-one + 2 Orthophosphate (R00425, EC 3.5.4.25). Catalysed by GTP cyclohydrolase II: ACP92_23830; 3,4-dihydroxy 2-butanone 4-phosphate synthase / GTP cyclohydrolase II: ACP92_17880.
(2) 2,5-Diamino-6-(5-phospho-D-ribosylamino)pyrimidin-4(3H)-one <=> 5-Amino-6-(5'-phosphoribosylamino)uracil. 2,5-Diamino-6-(5-phospho-D-ribosylamino)pyrimidin-4(3H)-one + H2O <=> 5-Amino-6-(5'-phosphoribosylamino)uracil + Ammonia (R03459, EC 3.5.4.26). Catalysed by diaminohydroxyphosphoribosylaminopyrimidine deaminase / 5-amino-6-(5-phosphoribosylamino)uracil reductase: ACP92_18215.
(3) 5-Amino-6-(5'-phosphoribosylamino)uracil <=> 5-Amino-6-(5'-phospho-D-ribitylamino)uracil. 5-Amino-6-(5'-phospho-D-ribitylamino)uracil + NADP+ <=> 5-Amino-6-(5'-phosphoribosylamino)uracil + NADPH + H+ (R03458, EC 1.1.1.193). Catalysed by diaminohydroxyphosphoribosylaminopyrimidine deaminase / 5-amino-6-(5-phosphoribosylamino)uracil reductase: ACP92_18215.
(4) 5-Amino-6-(5'-phospho-D-ribitylamino)uracil <=> 5-Amino-6-(1-D-ribitylamino)uracil. 5-Amino-6-(5'-phospho-D-ribitylamino)uracil + H2O <=> 5-Amino-6-(1-D-ribitylamino)uracil + Orthophosphate (R07280, EC 3.1.3.104). Catalysed by FMN hydrolase / 5-amino-6-(5-phospho-D-ribitylamino)uracil phosphatase: ACP92_03050.
(5) New starting compound: D-Ribulose 5-phosphate <=> L-3,4-Dihydroxybutan-2-one 4-phosphate. D-Ribulose 5-phosphate <=> L-3,4-Dihydroxybutan-2-one 4-phosphate + Formate (R07281, EC 4.1.99.12). Catalysed by 3,4-dihydroxy 2-butanone 4-phosphate synthase / GTP cyclohydrolase II: ACP92_17880.
(6) 5-Amino-6-(1-D-ribitylamino)uracil + L-3,4-Dihydroxybutan-2-one 4-phosphate <=> 6,7-Dimethyl-8-(D-ribityl)lumazine. 5-Amino-6-(1-D-ribitylamino)uracil + L-3,4-Dihydroxybutan-2-one 4-phosphate <=> 6,7-Dimethyl-8-(D-ribityl)lumazine + 2 H2O + Orthophosphate (R04457, EC 2.5.1.78). Catalysed by 6,7-dimethyl-8-ribityllumazine synthase: ACP92_09810, ACP92_17875.
(7) 6,7-Dimethyl-8-(D-ribityl)lumazine <=> Riboflavin. 2 6,7-Dimethyl-8-(D-ribityl)lumazine <=> Riboflavin + 5-Amino-6-(1-D-ribitylamino)uracil (R00066, EC 2.5.1.9). Catalysed by riboflavin synthase: ACP92_18220.
(8) Riboflavin <=> FMN. ATP + Riboflavin <=> ADP + FMN (R00549, EC 2.7.1.26). Catalysed by riboflavin kinase / FMN adenylyltransferase: ACP92_07050.
(9) FMN <=> FAD. ATP + FMN <=> Diphosphate + FAD (R00161, EC 2.7.7.2). Catalysed by riboflavin kinase / FMN adenylyltransferase: ACP92_07050.

## Histidine biosynthesis, PRPP => histidine (module M00026, complete in this genome)
(1) 5-Phospho-alpha-D-ribose 1-diphosphate <=> 1-(5-Phospho-D-ribosyl)-ATP. 1-(5-Phospho-D-ribosyl)-ATP + Diphosphate <=> ATP + 5-Phospho-alpha-D-ribose 1-diphosphate (R01071, EC 2.4.2.17). Catalysed by ATP phosphoribosyltransferase: hisG (ACP92_20330); ATP phosphoribosyltransferase regulatory subunit: hisZ (ACP92_14750).
(2) 1-(5-Phospho-D-ribosyl)-ATP <=> Phosphoribosyl-AMP. 1-(5-Phospho-D-ribosyl)-ATP + H2O <=> Phosphoribosyl-AMP + Diphosphate (R04035, EC 3.6.1.31). Catalysed by phosphoribosyl-ATP pyrophosphohydrolase: ACP92_20285.
(3) Phosphoribosyl-AMP <=> 5-(5-Phospho-D-ribosylaminoformimino)-1-(5-phosphoribosyl)-imidazole-4-carboxamide. Phosphoribosyl-AMP + H2O <=> 5-(5-Phospho-D-ribosylaminoformimino)-1-(5-phosphoribosyl)-imidazole-4-carboxamide (R04037, EC 3.5.4.19). Catalysed by phosphoribosyl-AMP cyclohydrolase: ACP92_20290.
(4) 5-(5-Phospho-D-ribosylaminoformimino)-1-(5-phosphoribosyl)-imidazole-4-carboxamide <=> N-(5'-Phospho-D-1'-ribulosylformimino)-5-amino-1-(5''-phospho-D-ribosyl)-4-imidazolecarboxamide (R04640, EC 5.3.1.16). Catalysed by phosphoribosylformimino-5-aminoimidazole carboxamide ribotide isomerase: ACP92_20300.
(5) N-(5'-Phospho-D-1'-ribulosylformimino)-5-amino-1-(5''-phospho-D-ribosyl)-4-imidazolecarboxamide <=> D-erythro-1-(Imidazol-4-yl)glycerol 3-phosphate. N-(5'-Phospho-D-1'-ribulosylformimino)-5-amino-1-(5''-phospho-D-ribosyl)-4-imidazolecarboxamide + L-Glutamine <=> D-erythro-1-(Imidazol-4-yl)glycerol 3-phosphate + 1-(5'-Phosphoribosyl)-5-amino-4-imidazolecarboxamide + L-Glutamate (R04558, EC 4.3.2.10). Catalysed by imidazole glycerol-phosphate synthase subunit HisF: ACP92_20295, ACP92_21000; imidazole glycerol-phosphate synthase subunit HisH: hisH (ACP92_20305), hisH (ACP92_20995).
(6) D-erythro-1-(Imidazol-4-yl)glycerol 3-phosphate <=> 3-(Imidazol-4-yl)-2-oxopropyl phosphate. D-erythro-1-(Imidazol-4-yl)glycerol 3-phosphate <=> 3-(Imidazol-4-yl)-2-oxopropyl phosphate + H2O (R03457, EC 4.2.1.19). Catalysed by imidazoleglycerol-phosphate dehydratase: ACP92_20310.
(7) 3-(Imidazol-4-yl)-2-oxopropyl phosphate <=> L-Histidinol phosphate. L-Histidinol phosphate + 2-Oxoglutarate <=> 3-(Imidazol-4-yl)-2-oxopropyl phosphate + L-Glutamate (R03243, EC 2.6.1.9). Catalysed by histidinol-phosphate aminotransferase: ACP92_20315, ACP92_23500.
(8) L-Histidinol phosphate <=> L-Histidinol. Reaction R03013. No gene is listed for this step.
(9) L-Histidinol <=> L-Histidinal. L-Histidinol + NAD+ <=> L-Histidinal + NADH + H+ (R03012, EC 1.1.1.23). Catalysed by histidinol dehydrogenase: ACP92_20325.
(10) L-Histidinal <=> L-Histidine. L-Histidinal + H2O + NAD+ <=> L-Histidine + NADH + H+ (R01163, EC 1.1.1.23). Catalysed by histidinol dehydrogenase: ACP92_20325.

## Ubiquinone biosynthesis, prokaryotes, chorismate (+ polyprenyl-PP) => ubiquinol (module M00117, complete in this genome)
(1) Chorismate <=> 4-Hydroxybenzoate. 4-Hydroxybenzoate + Pyruvate <=> Chorismate (R01302, EC 4.1.3.40). Catalysed by chorismate lyase: ACP92_01975.
(2) 4-Hydroxybenzoate + all-trans-Polyprenyl diphosphate <=> 4-Hydroxy-3-polyprenylbenzoate. all-trans-Polyprenyl diphosphate + 4-Hydroxybenzoate <=> 4-Hydroxy-3-polyprenylbenzoate + Diphosphate (R05000, EC 2.5.1.39). Catalysed by 4-hydroxybenzoate polyprenyltransferase: ACP92_18940.
(3) 4-Hydroxy-3-polyprenylbenzoate <=> 2-Polyprenylphenol. 2-Polyprenylphenol + CO2 <=> 4-Hydroxy-3-polyprenylbenzoate (R04985, EC 4.1.1.98). Catalysed by 4-hydroxy-3-polyprenylbenzoate decarboxylase: ACP92_17855; flavin prenyltransferase: ACP92_19850.
(4) 2-Polyprenylphenol <=> 2-Polyprenyl-6-hydroxyphenol. 2-Polyprenylphenol + NADPH + H+ + Oxygen <=> 2-Polyprenyl-6-hydroxyphenol + NADP+ + H2O (R08768, EC 1.14.13.240). Catalysed by 2-polyprenylphenol 6-hydroxylase: ACP92_20940.
(5) 2-Polyprenyl-6-hydroxyphenol <=> 2-Polyprenyl-6-methoxyphenol. 2-Polyprenyl-6-hydroxyphenol + S-Adenosyl-L-methionine <=> 2-Polyprenyl-6-methoxyphenol + S-Adenosyl-L-homocysteine (R08769, EC 2.1.1.222). Catalysed by 2-polyprenyl-6-hydroxyphenyl methylase / 3-demethylubiquinone-9 3-methyltransferase: ACP92_18430.
(6) 2-Polyprenyl-6-methoxyphenol <=> 2-Methoxy-6-all-trans-polyprenyl-1,4-benzoquinol. 2-Polyprenyl-6-methoxyphenol + Oxygen <=> 2-Methoxy-6-all-trans-polyprenyl-1,4-benzoquinol + H2O (R12658, EC 1.14.13.-). Catalysed by 2-octaprenyl-6-methoxyphenol hydroxylase: ACP92_03505.
(7) 2-Methoxy-6-all-trans-polyprenyl-1,4-benzoquinol <=> 5-Methoxy-2-methyl-3-(all-trans-polyprenyl)benzene-1,4-diol. S-Adenosyl-L-methionine + 2-Methoxy-6-all-trans-polyprenyl-1,4-benzoquinol <=> S-Adenosyl-L-homocysteine + 5-Methoxy-2-methyl-3-(all-trans-polyprenyl)benzene-1,4-diol (R09737, EC 2.1.1.201). Catalysed by demethylmenaquinone methyltransferase / 2-methoxy-6-polyprenyl-1,4-benzoquinol methylase: ACP92_19465.
(8) 5-Methoxy-2-methyl-3-(all-trans-polyprenyl)benzene-1,4-diol <=> 3-Demethylubiquinol. 5-Methoxy-2-methyl-3-(all-trans-polyprenyl)benzene-1,4-diol + Reduced acceptor + Oxygen <=> 3-Demethylubiquinol + Acceptor + H2O (R12067, EC 1.14.99.60). Catalysed by 3-demethoxyubiquinol 3-hydroxylase: ACP92_19210.
(9) 3-Demethylubiquinol <=> Ubiquinol. S-Adenosyl-L-methionine + 3-Demethylubiquinol <=> S-Adenosyl-L-homocysteine + Ubiquinol (R12657, EC 2.1.1.64). Catalysed by 2-polyprenyl-6-hydroxyphenyl methylase / 3-demethylubiquinone-9 3-methyltransferase: ACP92_18430.

## Shikimate pathway, phosphoenolpyruvate + erythrose-4P => chorismate (module M00022, complete in this genome)
(1) Phosphoenolpyruvate + D-Erythrose 4-phosphate <=> 2-Dehydro-3-deoxy-D-arabino-heptonate 7-phosphate. Phosphoenolpyruvate + D-Erythrose 4-phosphate + H2O <=> 2-Dehydro-3-deoxy-D-arabino-heptonate 7-phosphate + Orthophosphate (R01826, EC 2.5.1.54). Catalysed by 3-deoxy-7-phosphoheptulonate synthase: ACP92_07150.
(2) 2-Dehydro-3-deoxy-D-arabino-heptonate 7-phosphate <=> 3-Dehydroquinate. 2-Dehydro-3-deoxy-D-arabino-heptonate 7-phosphate <=> 3-Dehydroquinate + Orthophosphate (R03083, EC 4.2.3.4). Catalysed by shikimate kinase / 3-dehydroquinate synthase: ACP92_20900.
(3) 3-Dehydroquinate <=> 3-Dehydroshikimate. 3-Dehydroquinate <=> 3-Dehydroshikimate + H2O (R03084, EC 4.2.1.10). Catalysed by 3-dehydroquinate dehydratase II: ACP92_01935.
(4) 3-Dehydroshikimate <=> Shikimate. Shikimate + NADP+ <=> 3-Dehydroshikimate + NADPH + H+ (R02413, EC 1.1.1.25). Catalysed by shikimate dehydrogenase: aroE (ACP92_01990).
(5) Shikimate <=> Shikimate 3-phosphate. ATP + Shikimate <=> ADP + Shikimate 3-phosphate (R02412, EC 2.7.1.71). Catalysed by shikimate kinase / 3-dehydroquinate synthase: ACP92_20900.
(6) Shikimate 3-phosphate <=> 5-O-(1-Carboxyvinyl)-3-phosphoshikimate. Phosphoenolpyruvate + Shikimate 3-phosphate <=> Orthophosphate + 5-O-(1-Carboxyvinyl)-3-phosphoshikimate (R03460, EC 2.5.1.19). Catalysed by 3-phosphoshikimate 1-carboxyvinyltransferase: ACP92_18400.
(7) 5-O-(1-Carboxyvinyl)-3-phosphoshikimate <=> Chorismate. 5-O-(1-Carboxyvinyl)-3-phosphoshikimate <=> Chorismate + Orthophosphate (R01714, EC 4.2.3.5). Catalysed by chorismate synthase: ACP92_16525.

## Tryptophan biosynthesis, chorismate => tryptophan (module M00023, complete in this genome)
(1) Chorismate <=> Anthranilate. Chorismate + Ammonia <=> Anthranilate + Pyruvate + H2O (R00985, EC 4.1.3.27). Catalysed by anthranilate synthase component I: ACP92_19415; anthranilate synthase component II: ACP92_19420. Alternatively: Chorismate + L-Glutamine <=> Anthranilate + Pyruvate + L-Glutamate (R00986, EC 4.1.3.27). Catalysed by anthranilate synthase component I: ACP92_19415; anthranilate synthase component II: ACP92_19420.
(2) Anthranilate <=> N-(5-Phospho-D-ribosyl)anthranilate. N-(5-Phospho-D-ribosyl)anthranilate + Diphosphate <=> Anthranilate + 5-Phospho-alpha-D-ribose 1-diphosphate (R01073, EC 2.4.2.18). Catalysed by anthranilate phosphoribosyltransferase: trpD (ACP92_19425).
(3) N-(5-Phospho-D-ribosyl)anthranilate <=> 1-(2-Carboxyphenylamino)-1-deoxy-D-ribulose 5-phosphate (R03509, EC 5.3.1.24). Catalysed by phosphoribosylanthranilate isomerase: ACP92_16480.
(4) 1-(2-Carboxyphenylamino)-1-deoxy-D-ribulose 5-phosphate <=> Indoleglycerol phosphate. 1-(2-Carboxyphenylamino)-1-deoxy-D-ribulose 5-phosphate <=> Indoleglycerol phosphate + CO2 + H2O (R03508, EC 4.1.1.48). Catalysed by indole-3-glycerol phosphate synthase: trpC (ACP92_19430).
(5) Indoleglycerol phosphate <=> L-Tryptophan. L-Serine + Indoleglycerol phosphate <=> L-Tryptophan + D-Glyceraldehyde 3-phosphate + H2O (R02722, EC 4.2.1.20). Catalysed by tryptophan synthase alpha chain: ACP92_16470; tryptophan synthase beta chain: ACP92_16475.

## Glyoxylate cycle (module M00012, complete in this genome)
(1) Acetyl-CoA + Oxaloacetate <=> Citrate. Citrate + CoA <=> Acetyl-CoA + H2O + Oxaloacetate (R00351, EC 2.3.3.1, 2.3.3.5). Catalysed by citrate synthase: ACP92_06375, gltA (ACP92_14885); 2-methylcitrate synthase: ACP92_15655.
(2) Citrate <=> cis-Aconitate. Citrate <=> cis-Aconitate + H2O (R01325, EC 4.2.1.3). Catalysed by aconitate hydratase: acnA (ACP92_14935).
(3) cis-Aconitate <=> Isocitrate. Isocitrate <=> cis-Aconitate + H2O (R01900, EC 4.2.1.3). Catalysed by aconitate hydratase: acnA.
(4) Isocitrate <=> Glyoxylate. Isocitrate <=> Succinate + Glyoxylate (R00479, EC 4.1.3.1). Catalysed by isocitrate/methylisocitrate lyase: ACP92_10555.
(5) Acetyl-CoA + Glyoxylate <=> (S)-Malate. (S)-Malate + CoA <=> Acetyl-CoA + H2O + Glyoxylate (R00472, EC 2.3.3.9). Catalysed by malate synthase: ACP92_15195.
(6) (S)-Malate <=> Oxaloacetate. (S)-Malate + NAD+ <=> Oxaloacetate + NADH + H+ (R00342, EC 1.1.1.37). Catalysed by malate dehydrogenase: ACP92_14920.

## Threonine biosynthesis, aspartate => homoserine => threonine (module M00018, complete in this genome)
(1) L-Aspartate <=> 4-Phospho-L-aspartate. ATP + L-Aspartate <=> ADP + 4-Phospho-L-aspartate (R00480, EC 2.7.2.4). Catalysed by aspartate kinase: ACP92_10685.
(2) 4-Phospho-L-aspartate <=> L-Aspartate 4-semialdehyde. L-Aspartate 4-semialdehyde + Orthophosphate + NADP+ <=> 4-Phospho-L-aspartate + NADPH + H+ (R02291, EC 1.2.1.11). Catalysed by aspartate-semialdehyde dehydrogenase: ACP92_16495.
(3) L-Aspartate 4-semialdehyde <=> L-Homoserine. L-Homoserine + NAD+ <=> L-Aspartate 4-semialdehyde + NADH + H+ (R01773, EC 1.1.1.3). Catalysed by homoserine dehydrogenase: ACP92_10450. Alternatively: L-Homoserine + NADP+ <=> L-Aspartate 4-semialdehyde + NADPH + H+ (R01775, EC 1.1.1.3). Catalysed by homoserine dehydrogenase: ACP92_10450.
(4) L-Homoserine <=> O-Phospho-L-homoserine. ATP + L-Homoserine <=> ADP + O-Phospho-L-homoserine (R01771, EC 2.7.1.39). Catalysed by homoserine kinase type II: ACP92_02240.
(5) O-Phospho-L-homoserine <=> L-Threonine. O-Phospho-L-homoserine + H2O <=> L-Threonine + Orthophosphate (R01466, EC 4.2.3.1). Catalysed by threonine synthase: ACP92_10460.

## Pantothenate biosynthesis, valine/L-aspartate => pantothenate (module M00119, complete in this genome)
(1) L-Valine <=> 3-Methyl-2-oxobutanoic acid. Reaction R01214 (ACP92_03330), as in step 5 of module M00019.
(2) 3-Methyl-2-oxobutanoic acid <=> 2-Dehydropantoate. 5,10-Methylenetetrahydrofolate + 3-Methyl-2-oxobutanoic acid + H2O <=> Tetrahydrofolate + 2-Dehydropantoate (R01226, EC 2.1.2.11). Catalysed by 3-methyl-2-oxobutanoate hydroxymethyltransferase: panB (ACP92_03085).
(3) 2-Dehydropantoate <=> (R)-Pantoate. (R)-Pantoate + NADP+ <=> 2-Dehydropantoate + NADPH + H+ (R02472, EC 1.1.1.169). Catalysed by 2-dehydropantoate 2-reductase: ACP92_05750, ACP92_06785, ACP92_09215.
(4) New starting compound: L-Aspartate <=> beta-Alanine. L-Aspartate <=> beta-Alanine + CO2 (R00489, EC 4.1.1.11). Catalysed by aspartate 1-decarboxylase: ACP92_03485.
(5) (R)-Pantoate + beta-Alanine <=> Pantothenate. ATP + (R)-Pantoate + beta-Alanine <=> AMP + Diphosphate + Pantothenate (R02473, EC 6.3.2.1). Catalysed by pantoate--beta-alanine ligase: ACP92_15520.

## Leucine biosynthesis, 2-oxoisovalerate => 2-oxoisocaproate (module M00432, complete in this genome)
(1) 3-Methyl-2-oxobutanoic acid + Acetyl-CoA <=> alpha-Isopropylmalate. alpha-Isopropylmalate + CoA <=> Acetyl-CoA + 3-Methyl-2-oxobutanoic acid + H2O (R01213, EC 2.3.3.13). Catalysed by 2-isopropylmalate synthase: ACP92_04700, ACP92_17165.
(2) alpha-Isopropylmalate <=> (2R,3S)-3-Isopropylmalate. alpha-Isopropylmalate <=> 2-Isopropylmaleate + H2O (R03968, EC 4.2.1.33). Catalysed by 3-isopropylmalate/(R)-2-methylmalate dehydratase large subunit: ACP92_16515; 3-isopropylmalate/(R)-2-methylmalate dehydratase small subunit: ACP92_16505. Then: (2R,3S)-3-Isopropylmalate <=> 2-Isopropylmaleate + H2O (R04001, EC 4.2.1.33). Catalysed by 3-isopropylmalate/(R)-2-methylmalate dehydratase large subunit: ACP92_16515; 3-isopropylmalate/(R)-2-methylmalate dehydratase small subunit: ACP92_16505.
(3) (2R,3S)-3-Isopropylmalate => 4-Methyl-2-oxopentanoate. (2R,3S)-3-Isopropylmalate + NAD+ <=> (2S)-2-Isopropyl-3-oxosuccinate + NADH + H+ (R04426, EC 1.1.1.85). Catalysed by 3-isopropylmalate dehydrogenase: ACP92_16500. Then: 4-Methyl-2-oxopentanoate + CO2 <=> (2S)-2-Isopropyl-3-oxosuccinate (R01652). Non-enzymatic.

## Phenylalanine biosynthesis, chorismate => phenylpyruvate => phenylalanine (module M00024, complete in this genome)
(1) Chorismate <=> Prephenate (R01715, EC 5.4.99.5). Catalysed by chorismate mutase: ACP92_02155; chorismate mutase / prephenate dehydratase: ACP92_18410.
(2) Prephenate <=> Phenylpyruvate. Prephenate <=> Phenylpyruvate + H2O + CO2 (R01373, EC 4.2.1.51, 4.2.1.91). Catalysed by cyclohexadienyl dehydratase: ACP92_21765; chorismate mutase / prephenate dehydratase: ACP92_18410.
(3) Phenylpyruvate <=> L-Phenylalanine. L-Phenylalanine + 2-Oxoglutarate <=> Phenylpyruvate + L-Glutamate (R00694, EC 2.6.1.57, 2.6.1.9). Catalysed by histidinol-phosphate aminotransferase: ACP92_20315, ACP92_23500; aromatic-amino-acid transaminase: ACP92_15835, ACP92_22005.

## C5 isoprenoid biosynthesis, non-mevalonate pathway (module M00096, partly present)
(1) D-Glyceraldehyde 3-phosphate + Pyruvate <=> 1-Deoxy-D-xylulose 5-phosphate. Pyruvate + D-Glyceraldehyde 3-phosphate <=> 1-Deoxy-D-xylulose 5-phosphate + CO2 (R05636, EC 2.2.1.7). Catalysed by 1-deoxy-D-xylulose-5-phosphate synthase: ACP92_19105.
(2) 1-Deoxy-D-xylulose 5-phosphate <=> 2-C-Methyl-D-erythritol 4-phosphate. 2-C-Methyl-D-erythritol 4-phosphate + NADP+ <=> 1-Deoxy-D-xylulose 5-phosphate + NADPH + H+ (R05688, EC 1.1.1.267). Catalysed by 1-deoxy-D-xylulose-5-phosphate reductoisomerase: ACP92_10895.
(3) 2-C-Methyl-D-erythritol 4-phosphate <=> 4-(Cytidine 5'-diphospho)-2-C-methyl-D-erythritol. 2-C-Methyl-D-erythritol 4-phosphate + CTP <=> 4-(Cytidine 5'-diphospho)-2-C-methyl-D-erythritol + Diphosphate (R05633, EC 2.7.7.60). Catalysed by 2-C-methyl-D-erythritol 4-phosphate cytidylyltransferase: ACP92_15180.
(4) 4-(Cytidine 5'-diphospho)-2-C-methyl-D-erythritol <=> 2-Phospho-4-(cytidine 5'-diphospho)-2-C-methyl-D-erythritol. 4-(Cytidine 5'-diphospho)-2-C-methyl-D-erythritol + ATP <=> 2-Phospho-4-(cytidine 5'-diphospho)-2-C-methyl-D-erythritol + ADP (R05634, EC 2.7.1.148). Catalysed by 4-diphosphocytidyl-2-C-methyl-D-erythritol kinase: ipk (ACP92_19540).
(5) 2-Phospho-4-(cytidine 5'-diphospho)-2-C-methyl-D-erythritol <=> 2-C-Methyl-D-erythritol 2,4-cyclodiphosphate. 2-Phospho-4-(cytidine 5'-diphospho)-2-C-methyl-D-erythritol <=> 2-C-Methyl-D-erythritol 2,4-cyclodiphosphate + CMP (R05637, EC 4.6.1.12). Catalysed by 2-C-methyl-D-erythritol 2,4-cyclodiphosphate synthase: ACP92_15185.
(6) 2-C-Methyl-D-erythritol 2,4-cyclodiphosphate <=> 1-Hydroxy-2-methyl-2-butenyl 4-diphosphate. 2-C-Methyl-D-erythritol 2,4-cyclodiphosphate + 2 Reduced ferredoxin <=> 1-Hydroxy-2-methyl-2-butenyl 4-diphosphate + H2O + 2 Oxidized ferredoxin (R08689, EC 1.17.7.1). Catalysed by (E)-4-hydroxy-3-methylbut-2-enyl-diphosphate synthase: ispG (ACP92_14795). Alternatively: 1-Hydroxy-2-methyl-2-butenyl 4-diphosphate + H2O + Oxidized flavodoxin <=> 2-C-Methyl-D-erythritol 2,4-cyclodiphosphate + Reduced flavodoxin (R10859, EC 1.17.7.3). Catalysed by (E)-4-hydroxy-3-methylbut-2-enyl-diphosphate synthase: ispG.
(7) 1-Hydroxy-2-methyl-2-butenyl 4-diphosphate <=> Isopentenyl diphosphate. 1-Hydroxy-2-methyl-2-butenyl 4-diphosphate + 2 Reduced ferredoxin + 2 H+ <=> Isopentenyl diphosphate + 2 Oxidized ferredoxin + H2O (R05884, EC 1.17.7.4). Catalysed by 4-hydroxy-3-methylbut-2-en-1-yl diphosphate reductase: ispH (ACP92_05950).
(8) Isopentenyl diphosphate <=> Dimethylallyl diphosphate. Reaction R01123. No gene is listed for this step.

## Lysine biosynthesis, DAP aminotransferase pathway, aspartate => lysine (module M00527, partly present)
(1) L-Aspartate <=> 4-Phospho-L-aspartate. Reaction R00480 (ACP92_10685), as in step 1 of module M00018.
(2) 4-Phospho-L-aspartate <=> L-Aspartate 4-semialdehyde. Reaction R02291 (ACP92_16495), as in step 2 of module M00018.
(3) L-Aspartate 4-semialdehyde <=> (2S,4S)-4-Hydroxy-2,3,4,5-tetrahydrodipicolinate. L-Aspartate 4-semialdehyde + Pyruvate <=> (2S,4S)-4-Hydroxy-2,3,4,5-tetrahydrodipicolinate + H2O (R10147, EC 4.3.3.7). Catalysed by 4-hydroxy-tetrahydrodipicolinate synthase: ACP92_06445, ACP92_16395.
(4) (2S,4S)-4-Hydroxy-2,3,4,5-tetrahydrodipicolinate <=> 2,3,4,5-Tetrahydrodipicolinate. 2,3,4,5-Tetrahydrodipicolinate + NAD+ + H2O <=> (2S,4S)-4-Hydroxy-2,3,4,5-tetrahydrodipicolinate + NADH + H+ (R04198, EC 1.17.1.8). Catalysed by 4-hydroxy-tetrahydrodipicolinate reductase: ACP92_03030. Alternatively: 2,3,4,5-Tetrahydrodipicolinate + NADP+ + H2O <=> (2S,4S)-4-Hydroxy-2,3,4,5-tetrahydrodipicolinate + NADPH + H+ (R04199, EC 1.17.1.8). Catalysed by 4-hydroxy-tetrahydrodipicolinate reductase: ACP92_03030.
(5) 2,3,4,5-Tetrahydrodipicolinate <=> LL-2,6-Diaminoheptanedioate. Reaction R07613. No gene is listed for this step.
(6) LL-2,6-Diaminoheptanedioate <=> meso-2,6-Diaminoheptanedioate (R02735, EC 5.1.1.7). Catalysed by diaminopimelate epimerase: ACP92_21435.
(7) meso-2,6-Diaminoheptanedioate <=> L-Lysine. meso-2,6-Diaminoheptanedioate <=> L-Lysine + CO2 (R00451, EC 4.1.1.20). Catalysed by diaminopimelate decarboxylase: ACP92_00950, ACP92_13675.
